fatty acid biosynthesis initiation I in an organism or community that the file does not name
Subsystem of Mada106 (Talon-Jost/SynCom), a genome-scale metabolic model of an organism or community that the file does not name. It holds 12 reactions and 10 genes.

1. Acetyl-CoA carbon-dioxide ligase (rxn05321_c0), EC 2.1.3.15
   Acetyl-CoA + carboxybiotin => Malonyl-CoA + BIOT  (cytosol)

2. Malonyl-CoA:[acyl-carrier-protein] S-malonyltransferase (rxn05465_c0), EC 2.3.1.86
   Malonyl-CoA + ACP => CoA + Malonyl-acyl-carrierprotein-  (cytosol)
   Genes: gnl_DSMZ_unitig_0_quiver_consensus_1199479_1197977 or gnl_DSMZ_unitig_0_quiver_consensus_1283001_1281634 or gnl_DSMZ_unitig_0_quiver_consensus_1560203_1558659 or gnl_DSMZ_unitig_0_quiver_consensus_1895397_1896260 or gnl_DSMZ_unitig_0_quiver_consensus_211652_213187 or gnl_DSMZ_unitig_0_quiver_consensus_2405060_2406517 or gnl_DSMZ_unitig_0_quiver_consensus_502242_503696 or gnl_DSMZ_unitig_0_quiver_consensus_905796_904294

3. Octanoyl-[acyl-carrier protein]:malonyl-[acyl-carrier-protein] C-acyltransferase (decarboxylating) (rxn05343_c0), EC 2.3.1.86
   H+ + Octanoyl-ACP + Malonyl-acyl-carrierprotein- => CO2 + 3-oxodecanoyl-acp + ACP  (cytosol)
   Genes: gnl_DSMZ_unitig_0_quiver_consensus_1199479_1197977 or gnl_DSMZ_unitig_0_quiver_consensus_1283001_1281634 or gnl_DSMZ_unitig_0_quiver_consensus_1560203_1558659 or gnl_DSMZ_unitig_0_quiver_consensus_1896569_1897531 or gnl_DSMZ_unitig_0_quiver_consensus_1897956_1899170 or gnl_DSMZ_unitig_0_quiver_consensus_211652_213187 or gnl_DSMZ_unitig_0_quiver_consensus_2405060_2406517 or gnl_DSMZ_unitig_0_quiver_consensus_502242_503696 or gnl_DSMZ_unitig_0_quiver_consensus_905796_904294

4. acetyl-CoA:[acyl-carrier-protein] S-acetyltransferase (rxn05349_c0), EC 2.3.1.86
   Acetyl-CoA + ACP <=> CoA + Acetyl-ACP  (cytosol)
   Genes: gnl_DSMZ_unitig_0_quiver_consensus_1199479_1197977 or gnl_DSMZ_unitig_0_quiver_consensus_1283001_1281634 or gnl_DSMZ_unitig_0_quiver_consensus_1560203_1558659 or gnl_DSMZ_unitig_0_quiver_consensus_1896569_1897531 or gnl_DSMZ_unitig_0_quiver_consensus_211652_213187 or gnl_DSMZ_unitig_0_quiver_consensus_2405060_2406517 or gnl_DSMZ_unitig_0_quiver_consensus_502242_503696 or gnl_DSMZ_unitig_0_quiver_consensus_905796_904294

5. Acyl-[acyl-carrier-protein]:malonyl-[acyl-carrier-protein] C-acyltransferase (decarboxylating) (rxn05347_c0), EC 2.3.1.86
   H+ + Malonyl-acyl-carrierprotein- + Acetyl-ACP => CO2 + Acetoacetyl-ACP + ACP  (cytosol)
   Genes: gnl_DSMZ_unitig_0_quiver_consensus_1199479_1197977 or gnl_DSMZ_unitig_0_quiver_consensus_1283001_1281634 or gnl_DSMZ_unitig_0_quiver_consensus_1560203_1558659 or gnl_DSMZ_unitig_0_quiver_consensus_1896569_1897531 or gnl_DSMZ_unitig_0_quiver_consensus_1897956_1899170 or gnl_DSMZ_unitig_0_quiver_consensus_211652_213187 or gnl_DSMZ_unitig_0_quiver_consensus_2405060_2406517 or gnl_DSMZ_unitig_0_quiver_consensus_502242_503696 or gnl_DSMZ_unitig_0_quiver_consensus_905796_904294

6. Tetradecanoyl-[acyl-carrier protein]:malonyl-[acyl-carrier-protein] C-acyltransferase (decarboxylating) (rxn05344_c0), EC 2.3.1.86
   H+ + Myristoyl-ACP + Malonyl-acyl-carrierprotein- => CO2 + 3-oxohexadecanoyl-acp + ACP  (cytosol)
   Genes: gnl_DSMZ_unitig_0_quiver_consensus_1199479_1197977 or gnl_DSMZ_unitig_0_quiver_consensus_1283001_1281634 or gnl_DSMZ_unitig_0_quiver_consensus_1560203_1558659 or gnl_DSMZ_unitig_0_quiver_consensus_1896569_1897531 or gnl_DSMZ_unitig_0_quiver_consensus_1897956_1899170 or gnl_DSMZ_unitig_0_quiver_consensus_211652_213187 or gnl_DSMZ_unitig_0_quiver_consensus_2405060_2406517 or gnl_DSMZ_unitig_0_quiver_consensus_502242_503696 or gnl_DSMZ_unitig_0_quiver_consensus_905796_904294

7. dodecanoyl-[acyl-carrier-protein]:malonyl-[acyl-carrier-protein] C-acyltransferase (decarboxylating) (rxn05345_c0), EC 2.3.1.86
   H+ + Dodecanoyl-ACP + Malonyl-acyl-carrierprotein- => CO2 + 3-oxotetradecanoyl-acp + ACP  (cytosol)
   Genes: gnl_DSMZ_unitig_0_quiver_consensus_1199479_1197977 or gnl_DSMZ_unitig_0_quiver_consensus_1283001_1281634 or gnl_DSMZ_unitig_0_quiver_consensus_1560203_1558659 or gnl_DSMZ_unitig_0_quiver_consensus_1896569_1897531 or gnl_DSMZ_unitig_0_quiver_consensus_1897956_1899170 or gnl_DSMZ_unitig_0_quiver_consensus_211652_213187 or gnl_DSMZ_unitig_0_quiver_consensus_2405060_2406517 or gnl_DSMZ_unitig_0_quiver_consensus_502242_503696 or gnl_DSMZ_unitig_0_quiver_consensus_905796_904294

8. butyryl-[acyl-carrier protein]:malonyl-[acyl-carrier-protein] C-acyltransferase (decarboxylating) (rxn05346_c0), EC 2.3.1.86
   H+ + Butyryl-ACP + Malonyl-acyl-carrierprotein- => CO2 + 3-Oxohexanoyl-[acp] + ACP  (cytosol)
   Genes: gnl_DSMZ_unitig_0_quiver_consensus_1199479_1197977 or gnl_DSMZ_unitig_0_quiver_consensus_1283001_1281634 or gnl_DSMZ_unitig_0_quiver_consensus_1560203_1558659 or gnl_DSMZ_unitig_0_quiver_consensus_1896569_1897531 or gnl_DSMZ_unitig_0_quiver_consensus_1897956_1899170 or gnl_DSMZ_unitig_0_quiver_consensus_211652_213187 or gnl_DSMZ_unitig_0_quiver_consensus_2405060_2406517 or gnl_DSMZ_unitig_0_quiver_consensus_502242_503696 or gnl_DSMZ_unitig_0_quiver_consensus_905796_904294

9. Decanoyl-[acyl-carrier protein]:malonyl-[acyl-carrier-protein] C-acyltransferase (decarboxylating) (rxn05348_c0), EC 2.3.1.86
   H+ + Decanoyl-ACP + Malonyl-acyl-carrierprotein- => CO2 + 3-oxododecanoyl-acp + ACP  (cytosol)
   Genes: gnl_DSMZ_unitig_0_quiver_consensus_1199479_1197977 or gnl_DSMZ_unitig_0_quiver_consensus_1283001_1281634 or gnl_DSMZ_unitig_0_quiver_consensus_1560203_1558659 or gnl_DSMZ_unitig_0_quiver_consensus_1896569_1897531 or gnl_DSMZ_unitig_0_quiver_consensus_1897956_1899170 or gnl_DSMZ_unitig_0_quiver_consensus_211652_213187 or gnl_DSMZ_unitig_0_quiver_consensus_2405060_2406517 or gnl_DSMZ_unitig_0_quiver_consensus_502242_503696 or gnl_DSMZ_unitig_0_quiver_consensus_905796_904294

10. hexanoyl-[acyl-carrier protein]:malonyl-[acyl-carrier-protein] C-acyltransferase (decarboxylating) (rxn05350_c0), EC 2.3.1.86
   H+ + Hexanoyl-ACP + Malonyl-acyl-carrierprotein- => CO2 + 3-oxooctanoyl-acp + ACP  (cytosol)
   Genes: gnl_DSMZ_unitig_0_quiver_consensus_1199479_1197977 or gnl_DSMZ_unitig_0_quiver_consensus_1283001_1281634 or gnl_DSMZ_unitig_0_quiver_consensus_1560203_1558659 or gnl_DSMZ_unitig_0_quiver_consensus_1896569_1897531 or gnl_DSMZ_unitig_0_quiver_consensus_1897956_1899170 or gnl_DSMZ_unitig_0_quiver_consensus_211652_213187 or gnl_DSMZ_unitig_0_quiver_consensus_2405060_2406517 or gnl_DSMZ_unitig_0_quiver_consensus_502242_503696 or gnl_DSMZ_unitig_0_quiver_consensus_905796_904294

11. beta-ketoacyl-ACP synthase (2) (rxn08766_c0), EC 2.3.1.180
   H+ + Acetyl-CoA + Malonyl-acyl-carrierprotein- => CO2 + CoA + Acetoacetyl-ACP  (cytosol)
   Genes: gnl_DSMZ_unitig_0_quiver_consensus_1896569_1897531

12. Acetyl-CoA:carbon-dioxide ligase (ADP-forming) (rxn06673_c0), EC 2.1.3.15
   Acetyl-CoA + Carboxybiotin-carboxyl-carrier protein => Malonyl-CoA + Holo-[carboxylase]  (cytosol)

Genes: gnl_DSMZ_unitig_0_quiver_consensus_1199479_1197977, gnl_DSMZ_unitig_0_quiver_consensus_1283001_1281634, gnl_DSMZ_unitig_0_quiver_consensus_1560203_1558659, gnl_DSMZ_unitig_0_quiver_consensus_1896569_1897531, gnl_DSMZ_unitig_0_quiver_consensus_1897956_1899170, gnl_DSMZ_unitig_0_quiver_consensus_211652_213187, gnl_DSMZ_unitig_0_quiver_consensus_2405060_2406517, gnl_DSMZ_unitig_0_quiver_consensus_502242_503696, gnl_DSMZ_unitig_0_quiver_consensus_905796_904294, gnl_DSMZ_unitig_0_quiver_consensus_1895397_1896260